A KEGG organism pathway
Organism: Salmonella enterica subsp. enterica serovar Bovismorbificans (Prokaryotes > Bacteria > Enterobacteria > Salmonella)
The steps and any description are KEGG's general ones. This genome's genes are matched to them by orthology.

Genes
nth (BN855_14890): endonuclease III [K10773; EC 3.2.2.-, 4.2.99.18]
ung (BN855_27450): uracil-DNA glycosylase [K03648; EC 3.2.2.27]
mutY (BN855_31820): A/G-specific adenine glycosylase [K03575; EC 3.2.2.31]
mutM (BN855_38210): formamidopyrimidine-DNA glycosylase [K10563; EC 3.2.2.23, 4.2.99.18]
BN855_7030: endonuclease VIII [K05522; EC 3.2.2.-, 4.2.99.18]
alkA (BN855_22140): 3-methyl-adenine DNA glycosylase II [K01247; EC 3.2.2.21]
BN855_37240: dna-3-methyladenine glycosylase 1 [K01246; EC 3.2.2.20]
BN855_32920: G/U mismatch-specific DNA glycosylase [K03649; EC 3.2.2.28]
xth (BN855_13360): exodeoxyribonuclease III [K01142; EC 3.1.11.2]
nfo (BN855_22940): endonuclease IV [K01151; EC 3.1.21.2]
polA (BN855_40660): DNA polymerase I [K02335; EC 2.7.7.7]
BN855_31060: single-stranded-DNA-specific exonuclease RecJ [K07462; EC 3.1.-.-]
ligA (BN855_25110): DNA ligase, NAD-dependent [K01972; EC 6.5.1.2]
ligA2 (BN855_38340): NAD-dependent DNA ligase [K01972; EC 6.5.1.2]

Name of this pathway: Base excision repair - Salmonella enterica subsp. enterica serovar Bovismorbificans
KEGG pathway senb03410
Class: Genetic Information Processing > Replication and repair

Base excision repair (BER) is the predominant DNA damage repair pathway for the processing of small base lesions, derived from oxidation and alkylation damages. BER is normally defined as DNA repair initiated by lesion-specific DNA glycosylases and completed by either of the two sub-pathways: short-patch BER where only one nucleotide is replaced and long-patch BER where 2-13 nucleotides are replaced. Each sub-pathway of BER relies on the formation of protein complexes that assemble at the site of the DNA lesion and facilitate repair in a coordinated fashion. This process of complex formation appears to provide an increase in specificity and efficiency to the BER pathway, thereby facilitating the maintenance of genome integrity by preventing the accumulation of highly toxic repair intermediates.
